One subsystem of AGORA2 Escherichia coli PA41, a genome-scale metabolic model of Escherichia coli PA41, version 2.01: 19 reactions and 22 genes.

1. D-Fructose 1-Phosphate D-Glyceraldehyde-3-Phosphate-Lyase, EC 4.1.2.13
   D-Fructose 1-phosphate ⇌ Dihydroxyacetone phosphate + D-Glyceraldehyde  (cytosol)
   Genes: BF00_RS07915

2. L-fuculose 1-phosphate aldolase, EC 4.1.2.17
   L-Fuculose 1-phosphate ⇌ Dihydroxyacetone phosphate + (S)-lactaldehyde  (cytosol)
   Genes: BF00_RS08540

3. Rhamnulose-1-phosphate aldolase, EC 4.1.2.19
   L-Rhamnulose 1-phosphate ⇌ Dihydroxyacetone phosphate + (S)-lactaldehyde  (cytosol)
   Genes: BF00_RS03010

4. L-fucose isomerase, EC 5.3.1.25
   L-fucose ⇌ L-fuculose  (cytosol)
   Genes: BF00_RS08530

5. L-fuculokinase, EC 2.7.1.51
   ATP + L-fuculose → ADP + L-Fuculose 1-phosphate + H+  (cytosol)
   Genes: BF00_RS08525

6. Hexokinase (D-Mannose:ATP), EC 2.7.1.1, 2.7.1.7
   ATP + D-Mannose → ADP + H+ + D-Mannose 6-phosphate  (cytosol)

7. Mannose-6-Phosphate Isomerase, EC 5.3.1.8
   D-Mannose 6-phosphate ⇌ D-Fructose 6-phosphate  (cytosol)
   Genes: BF00_RS12615 or BF00_RS12530 or BF00_RS15085

8. mannitol-1-phosphate 5-dehydrogenase, EC 1.1.1.17
   D-Mannitol 1-phosphate + NAD+ ⇌ D-Fructose 6-phosphate + H+ + NADH  (cytosol)
   Genes: BF00_RS04625

9. sorbitol-6-phosphate dehydrogenase, EC 1.1.1.140
   NAD+ + D-Sorbitol 6-phosphate ⇌ D-Fructose 6-phosphate + H+ + NADH  (cytosol)
   Genes: BF00_RS02410 or BF00_RS09015

10. Phosphomannomutase, EC 5.4.2.8
   D-Mannose 1-phosphate ⇌ D-Mannose 6-phosphate  (cytosol)
   Genes: BF00_RS12620 or BF00_RS12535

11. Mannose-1-Phosphate Guanylyltransferase (GDP), EC 2.7.7.22
   GDP + H+ + D-Mannose 1-phosphate → GDP-alpha-D-mannose(2-) + phosphate  (cytosol)
   Genes: BF00_RS12615 or BF00_RS12530

12. GDP-D-Mannose Dehydratase, EC 4.2.1.47
   GDP-alpha-D-mannose(2-) → GDP-4-dehydro-6-deoxy-alpha-D-mannose(2-) + H2O  (cytosol)
   Genes: BF00_RS12510 or BF00_RS12600

13. GDP-L-Fucose Synthase, EC 1.1.1.271
   GDP-4-dehydro-6-deoxy-alpha-D-mannose(2-) + H+ + NADPH → GDP-L-fucose(2-) + NADP+  (cytosol)
   Genes: BF00_RS12515 or BF00_RS12605

14. Alpha-galactosidase (EC 3.2.1.22)
   H2O + mannotriose (beta-1,4) ⇌ D-Galactose + Melibiose  (cytosol)
   Genes: BF00_RS01840

15. L-rhamnose isomerase, EC 5.3.1.14
   L-Rhamnose ⇌ L-Rhamnulose  (cytosol)
   Genes: BF00_RS03005

16. rhamnulokinase, EC 2.7.1.5
   ATP + L-Rhamnulose → ADP + H+ + L-Rhamnulose 1-phosphate  (cytosol)
   Genes: BF00_RS03000

17. L-sorbose 1-phosphate reductase, EC 1.1.1.-
   NADPH + L-Sorbose 1-phosphate ⇌ NADP+ + D-Sorbitol 6-phosphate  (cytosol)
   Genes: BF00_RS02435

18. xylose isomerase, EC 5.3.1.5
   D-glucose ⇌ D-Fructose  (cytosol)
   Genes: BF00_RS04755

19. Hexokinase (D-Fructose:ATP), EC 2.7.1.1, 2.7.1.4
   ATP + D-Fructose → ADP + D-Fructose 6-phosphate + H+  (cytosol)

Subsystem: Fructose and mannose metabolism